De Novo Triacylglycerol Biosynthesis TG(14:0/22:1(13Z)/18:4(6Z,9Z,12Z,15Z)) (SMP0016567, PW017442)

Organism: Homo sapiens
Category: Metabolic

Description:
A triglyceride (TG, triacylglycerol, TAG, or triacylglyceride) is an ester derived from glycerol and three fatty acids. Triglycerides are the main constituents of body fat in humans and other animals, as well as vegetable fat. They are also present in the blood to enable the bidirectional transference of adipose fat and blood glucose from the liver, and are a major component of human skin oils. (Wikipedia) De novo biosynthesis of triglycerides is also known as the phosphatidic acid pathway, and it is mainly associated with the liver and adipose tissue. All membrane-localized enzymes are coloured dark green in the image. First, dihydroxyacetone phosphate (or glycerone phosphate) from glycolysis is used by the cytosolic enzyme glycerol-3-phosphate dehydrogenase [NAD(+)] to synthesize sn-glycerol 3-phosphate. Second, the mitochondrial outer membrane enzyme glycerol-3-phosphate acyltransferase esterifies an acyl-group to the sn-1 position of sn-glycerol 3-phosphate to form 1-acyl-sn-glycerol 3-phosphate (lysophosphatidic acid or LPA). The next three steps are localized to the endoplasmic reticulum membrane. The enzyme 1-acyl-sn-glycerol-3-phosphate acyltransferase converts LPA into phosphatidic acid (1,2-diacyl-sn-glycerol 3-phosphate) by esterifying an acyl-group to the sn-2 position of the glycerol backbone. Next, magnesium-dependent phosphatidate phosphatase catalyzes the conversion of phosphatidic acid into diacylglycerol. Last, the enzyme diacylglycerol O-acyltransferase synthesizes triacylglycerol from diacylglycerol and a fatty acyl-CoA.

Reactions:
1. NADH + Dihydroxyacetone phosphate + Hydrogen Ion => NAD + Glycerol 3-phosphate; catalysed by Glycerol-3-phosphate dehydrogenase [NAD(+)], cytoplasmic (GPD1)
2. Tetradecanoyl-CoA + Glycerol 3-phosphate => Coenzyme A + LPA(14:0/0:0); catalysed by Glycerol-3-phosphate acyltransferase 1, mitochondrial (GPAM)
3. LPA(14:0/0:0) + Erucoyl-CoA => Coenzyme A + PA(14:0/22:1(13Z)); catalysed by 1-acyl-sn-glycerol-3-phosphate acyltransferase alpha (AGPAT1)
4. Water + PA(14:0/22:1(13Z)) => Phosphate + DG(14:0/22:1(13Z)/0:0); catalysed by Phosphatidate phosphatase LPIN1 (LPIN1)
5. DG(14:0/22:1(13Z)/0:0) + Stearidonoyl-CoA => Coenzyme A + TG(14:0/22:1(13Z)/18:4(6Z,9Z,12Z,15Z)); catalysed by Diacylglycerol O-acyltransferase 1 (DGAT1)

Linked pathways:
Glycolysis via Dihydroxyacetone phosphate

Proteins:
Glycerol-3-phosphate acyltransferase 1, mitochondrial (GPAM, Q9HCL2); Glycerol-3-phosphate dehydrogenase [NAD(+)], cytoplasmic (GPD1, P21695); 1-acyl-sn-glycerol-3-phosphate acyltransferase alpha (AGPAT1, Q99943); Diacylglycerol O-acyltransferase 1 (DGAT1, O75907); Phosphatidate phosphatase LPIN1 (LPIN1, Q14693)

Metabolites:
Coenzyme A; DG(14:0/22:1(13Z)/0:0); Dihydroxyacetone phosphate; Erucoyl-CoA; Glycerol 3-phosphate; Hydrogen Ion; LPA(14:0/0:0); NAD; NADH; PA(14:0/22:1(13Z)); Phosphate; Stearidonoyl-CoA; TG(14:0/22:1(13Z)/18:4(6Z,9Z,12Z,15Z)); Tetradecanoyl-CoA; Water

References:
PMID 18238778, PMID 21873652, PMID 16214399, PMID 8944226, PMID 24549054, PMID 7772607, PMID 14702039, PMID 17974005